One subsystem of Path2Models BMID000000142575, a genome-scale metabolic model of Streptomyces hygroscopicus subsp. jinggangensis TL01: 8 reactions and 10 genes.
The model assigns no subsystems; reactions are grouped by the KEGG pathway of their KEGG reaction, so a group may be only a fragment of its pathway. Arrows are two-way because the pipeline did not curate directions.

1. Chloroacetic acid halidohydrolase, EC 3.8.1.10, 3.8.1.2, 3.8.1.3, 3.8.1.9
   H(+) + glycolate + Cl(-) <=> chloroacetate + H2O  (intracellular)
   Genes: SHJGH_1558 or SHJGH_1777

2. 2-chloroethanol:cytochrome c oxidoreductase, EC 1.1.2.8
   2 H(+) + chloroacetaldehyde + 2 ferrocytochrome c <=> 2 ferricytochrome c + 2-chloroethanol  (intracellular)
   Genes: SHJGH_2197

3. 2-chloroethanol:cytochrome c oxidoreductase, EC 1.1.2.7
   2 H(+) + 2 a reduced cytochrome cL + chloroacetaldehyde <=> 2-chloroethanol + 2 Cytochrome cL  (intracellular)
   Genes: SHJGH_2197

4. trans-3-Chloro-2-propene-1-ol:NAD+ oxidoreductase, EC 1.1.1.1
   H(+) + NADH(2-) + trans-3-Chloroallyl aldehyde <=> 3-chloroprop-2-en-1-ol + NAD(+)  (intracellular)
   Genes: SHJGH_0298 or SHJGH_1319 or SHJGH_1331

5. cis-3-chloro-2-propene-1-ol:NAD+ oxidoreductase, EC 1.1.1.1
   H(+) + NADH(2-) + cis-3-Chloroallyl aldehyde <=> cis-3-chloroprop-2-en-1-ol + NAD(+)  (intracellular)
   Genes: SHJGH_0298 or SHJGH_1319 or SHJGH_1331

6. Formaldehyde:NAD+ oxidoreductase, EC 1.2.1.22, 1.2.1.24, 1.2.1.3, 1.2.1.32, 1.2.1.46, 1.5.1.12
   H2O + formaldehyde + NAD(+) <=> 2 H(+) + NADH(2-) + formate  (intracellular)
   Genes: SHJGH_2510 or SHJGH_4834

7. toluene dioxygenase, EC 1.14.12.11
   5 H(+) + 2 formate + 3 Cl(-) + NAD(+) <=> H(+) + NADH(2-) + trichloroethene + 2 H2O + dioxygen  (intracellular)
   Genes: SHJGH_2589 or SHJGH_3136

8. toluene dioxygenase, EC 1.14.12.11
   4 H(+) + 3 Cl(-) + glyoxylate + NAD(+) <=> H(+) + NADH(2-) + trichloroethene + H2O + dioxygen  (intracellular)
   Genes: SHJGH_2589 or SHJGH_3136

Genes: SHJGH_1558, SHJGH_1777, SHJGH_0298, SHJGH_1319, SHJGH_1331, SHJGH_2510, SHJGH_4834, SHJGH_2197, SHJGH_2589, SHJGH_3136

Subsystem: Chloroalkane and chloroalkene degradation